A KEGG organism pathway
Organism: Mesomycoplasma hyorhinis GDL-1 (Prokaryotes > Bacteria > Mycoplasmatota > Mesomycoplasma)
The steps and any description are KEGG's general ones. This genome's genes are matched to them by orthology.

Reactions
  D-Fructose 6-phosphate <=> D-Mannose 6-phosphate. D-Mannose 6-phosphate <=> D-Fructose 6-phosphate (R00772, EC 5.3.1.8). Catalysed by mannose-6-phosphate isomerase: MYM_0539.
  alpha-D-Glucose => alpha-D-Glucose 6-phosphate. ATP + alpha-D-Glucose <=> ADP + alpha-D-Glucose 6-phosphate (R01786, EC 2.7.1.2). Catalysed by glucokinase: MYM_0174.
  alpha-D-Glucose 6-phosphate <=> D-Fructose 6-phosphate (R13199, EC 5.3.1.9). Catalysed by glucose-6-phosphate isomerase: pgi (MYM_0635), MYM_0636.

Name of this pathway: Biosynthesis of nucleotide sugars - Mesomycoplasma hyorhinis GDL-1
KEGG pathway mhh01250
Class: Pathway map
